Fischerella-sp-NIES-3754 (paromita98/RECONSTRUCTION-OF-GENOME-SCALE-METABOLIC-MODEL): ethanol degradation II
Organism: an organism or community that the file does not name
43 reactions and 10 genes.

- H2O + NADP + 2,5-Dioxopentanoate <=> 2 H+ + 2-Oxoglutarate + NADPH in the cytosol. 2,5-dioxopentanoate:NADP+ 5-oxidoreductase (EC 1.2.1.26), encoded by NZ_AP017305_1_109127_107763 or NZ_AP017305_1_1502088_1500733 or NZ_AP017305_1_2874646_2876088 or NZ_AP017305_1_5547849_5546341 or NZ_AP017305_1_5583304_5581871.
- NAD + Ethanol <=> H+ + NADH + Acetaldehyde in the cytosol. Ethanol:NAD+ oxidoreductase (EC 1.1.1.1), no gene assigned.
- H2O + NAD + Acetaldehyde => 2 H+ + NADH + Acetate in the cytosol. Acetaldehyde:NAD+ oxidoreductase (EC 1.2.1.3, 1.1.1.70), encoded by NZ_AP017305_1_109127_107772 or NZ_AP017305_1_1502088_1500733 or NZ_AP017305_1_2874649_2876100 or NZ_AP017305_1_5547849_5546341 or NZ_AP017305_1_5583298_5581862.
- ATP + CoA + Acetate => PPi + H+ + AMP + Acetyl-CoA in the cytosol. Acetate:CoA ligase (AMP-forming) (EC 6.2.1.1), encoded by NZ_AP017305_1_3701552_3703498.
- ATP + Acetate => PPi + Acetyl adenylate in the cytosol. ATP:acetate adenylyltransferase (EC 6.2.1.1), encoded by NZ_AP017305_1_3701552_3703498.
- CoA + Acetyl adenylate => H+ + AMP + Acetyl-CoA in the cytosol. acetyl adenylate:CoA acetyltransferase (EC 6.2.1.1), encoded by NZ_AP017305_1_3701552_3703498.
- 2 H+ + NADH + beta-Alanine <=> H2O + NAD + 3-Aminopropanal in the cytosol. 3-aminopropanal:NAD+ oxidoreductase (EC 1.2.1.3, 1.1.1.70), encoded by NZ_AP017305_1_109127_107772 or NZ_AP017305_1_1502088_1500733 or NZ_AP017305_1_2874649_2876100 or NZ_AP017305_1_5547849_5546341 or NZ_AP017305_1_5583298_5581862.
- NAD + Glycerol <=> H+ + NADH + D-Glyceraldehyde in the cytosol. Glycerol:NAD+ oxidoreductase (EC 1.1.1.1), no gene assigned.
- H2O + NAD + D-Glyceraldehyde => 2 H+ + NADH + Glycerate in the cytosol. D-Glyceraldehyde:NAD+ oxidoreductase (EC 1.2.1.3, 1.1.1.70), encoded by NZ_AP017305_1_109127_107772 or NZ_AP017305_1_1502088_1500733 or NZ_AP017305_1_2874649_2876100 or NZ_AP017305_1_5547849_5546341 or NZ_AP017305_1_5583304_5581871.
- H2O + NADP + 4-Aminobutanal => 2 H+ + NADPH + GABA in the cytosol. 4-Aminobutyraldehyde:NAD+ oxidoreductase (EC 1.2.1.3, 1.1.1.70), encoded by NZ_AP017305_1_109127_107772 or NZ_AP017305_1_1502088_1500733 or NZ_AP017305_1_2874649_2876100 or NZ_AP017305_1_5547849_5546341 or NZ_AP017305_1_5583304_5581871.
- NAD + Retinol <=> H+ + NADH + Retinal in the cytosol. Retinol:NAD+ oxidoreductase (EC 1.1.1.1), no gene assigned.
- H+ + NADH + Propanal <=> NAD + Optal in the cytosol. Propane-1,3-diol:NAD+ 1-oxidoreductase (EC 1.1.1.1), no gene assigned.
- H2O + NAD + 4-Aminobutanal => 2 H+ + NADH + GABA in the cytosol. 4-aminobutanal:NAD+ 1-oxidoreductase (EC 1.2.1.3, 1.1.1.70), encoded by NZ_AP017305_1_109127_107772 or NZ_AP017305_1_1502088_1500733 or NZ_AP017305_1_2874649_2876100 or NZ_AP017305_1_5547849_5546341 or NZ_AP017305_1_5583304_5581871.
- NAD + 2-phenylethanol <=> H+ + NADH + alpha-Tolualdehyde in the cytosol. Phenylethylalcohol:NAD+ oxidoreductase (EC 1.1.1.1), no gene assigned.
- H2O + NAD + Indoleacetaldehyde <=> 2 H+ + NADH + Indoleacetate in the cytosol. Indole-3-acetaldehyde:NAD+ oxidoreductase (EC 1.2.1.3, 1.1.1.70), encoded by NZ_AP017305_1_109127_107772 or NZ_AP017305_1_1502088_1500733 or NZ_AP017305_1_2874649_2876100 or NZ_AP017305_1_5547849_5546341 or NZ_AP017305_1_5583304_5581871.
- H2O + NAD + 2-Propyn-1-al <=> 2 H+ + NADH + Propynoate in the cytosol. 2-Propyn-1-al:NAD+ oxidoreductase (EC 1.2.1.3, 1.1.1.70), encoded by NZ_AP017305_1_109127_107772 or NZ_AP017305_1_1502088_1500733 or NZ_AP017305_1_2874649_2876100 or NZ_AP017305_1_5547849_5546341 or NZ_AP017305_1_5583304_5581871.
- 2 H2O + NAD + Glucurone => 3 H+ + NADH + D-Glucarate in the cytosol. D-Glucuronolactone:NAD+ oxidoreductase (EC 1.2.1.3, 1.1.1.70), encoded by NZ_AP017305_1_109127_107772 or NZ_AP017305_1_1502088_1500733 or NZ_AP017305_1_2874649_2876100 or NZ_AP017305_1_5547849_5546341 or NZ_AP017305_1_5583304_5581871.
- H2O + NAD + 4-Trimethylammoniobutanal <=> 2 H+ + NADH + gamma-butyrobetaine in the cytosol. 4-Trimethylammoniobutanal:NAD+ 1-oxidoreductase (EC 1.2.1.3, 1.1.1.70), encoded by NZ_AP017305_1_109127_107763 or NZ_AP017305_1_1502088_1500733 or NZ_AP017305_1_2874649_2876100 or NZ_AP017305_1_5547849_5546341 or NZ_AP017305_1_5583298_5581862.
- H2O + NAD + Protocatechuatealdehyde <=> 2 H+ + NADH + Homoprotocatechuate in the cytosol. 3,4-Dihydroxyphenylacetaldehyde:NAD+ oxidoreductase (EC 1.2.1.3, 1.1.1.70), encoded by NZ_AP017305_1_109127_107772 or NZ_AP017305_1_1502088_1500733 or NZ_AP017305_1_2874649_2876100 or NZ_AP017305_1_5547849_5546341 or NZ_AP017305_1_5583292_5581853.
- H2O + NAD + 3-Oxo-2-methylpropanoate <=> 2 H+ + NADH + Methylmalonate in the cytosol. (S)-Methylmalonate semialdehyde:NAD+ oxidoreductase (EC 1.2.1.3, 1.1.1.70), encoded by NZ_AP017305_1_109127_107772 or NZ_AP017305_1_1502088_1500733 or NZ_AP017305_1_2874649_2876100 or NZ_AP017305_1_5547849_5546341 or NZ_AP017305_1_5583304_5581871.
- H2O + NAD + Imidazole acetaldehyde <=> 2 H+ + NADH + 4-Imidazoleacetate in the cytosol. Imidazole acetaldehyde:NAD+ oxidoreductase (EC 1.2.1.3, 1.1.1.70), encoded by NZ_AP017305_1_109127_107772 or NZ_AP017305_1_1502088_1500733 or NZ_AP017305_1_2874649_2876100 or NZ_AP017305_1_5547849_5546341 or NZ_AP017305_1_5583304_5581871.
- NAD + Tyrosol <=> H+ + NADH + 4-Hydroxyphenylacetaldehyde in the cytosol. 4-Hydroxyphenylethanol:NAD+ oxidoreductase (EC 1.1.1.1), no gene assigned.
- NAD + 5beta-Cholestane-3alpha,7alpha,26-triol <=> H+ + NADH + 3alpha,7alpha-Dihydroxy-5beta-cholestan-26-al in the cytosol. rxn03282 (EC 1.1.1.1), no gene assigned.
- H2O + NAD + 3alpha,7alpha-Dihydroxy-5beta-cholestan-26-al <=> 2 H+ + NADH + 3alpha,7alpha-Dihydroxy-5beta-cholestanate in the cytosol. 3alpha,7alpha-Dihydroxy-5beta-cholestan-26-al:NAD+ oxidoreductase (EC 1.2.1.3, 1.1.1.70), encoded by NZ_AP017305_1_109127_107772 or NZ_AP017305_1_1502088_1500733 or NZ_AP017305_1_2874649_2876100 or NZ_AP017305_1_5547849_5546341 or NZ_AP017305_1_5583304_5581871.
- NAD + 3,4-Dihydroxyphenylethyleneglycol <=> H+ + NADH + 3,4-Dihydroxymandelaldehyde in the cytosol. 3,4-Dihydroxyphenylethyleneglycol:NAD+ oxidoreductase (EC 1.1.1.1), no gene assigned.
- H2O + NAD + 3,4-Dihydroxymandelaldehyde <=> 2 H+ + NADH + Dihydroxymandelic acid in the cytosol. 3,4-Dihydroxymandelaldehyde:NAD+ oxidoreductase (EC 1.2.1.3, 1.1.1.70), encoded by NZ_AP017305_1_109127_107772 or NZ_AP017305_1_1502088_1500733 or NZ_AP017305_1_2874649_2876100 or NZ_AP017305_1_5547849_5546341 or NZ_AP017305_1_5583298_5581862.
- H2O + NAD + 3-Methoxy-4-hydroxyphenylglycolaldehyde <=> 2 H+ + NADH + Vanillylmandelic acid in the cytosol. 3-Methoxy-4-hydroxyphenylglycolaldehyde:NAD+ oxidoreductase (EC 1.2.1.3, 1.1.1.70), encoded by NZ_AP017305_1_109127_107772 or NZ_AP017305_1_1502088_1500733 or NZ_AP017305_1_2874649_2876100 or NZ_AP017305_1_5547849_5546341 or NZ_AP017305_1_5583298_5581862.
- H2O + NAD + 5-Hydroxyindoleacetaldehyde <=> 2 H+ + NADH + 5-Hydroxyindoleacetate in the cytosol. 5-Hydroxyindoleacetaldehyde:NAD+ oxidoreductase (EC 1.2.1.3, 1.1.1.70), encoded by NZ_AP017305_1_109127_107772 or NZ_AP017305_1_1502088_1500733 or NZ_AP017305_1_2874649_2876100 or NZ_AP017305_1_5547849_5546341 or NZ_AP017305_1_5583304_5581871.
- H2O + NAD + N4-Acetylaminobutanal <=> 2 H+ + NADH + 4-Acetamidobutanoate in the cytosol. N4-Acetylaminobutanal:NAD+ oxidoreductase (EC 1.2.1.3, 1.1.1.70), encoded by NZ_AP017305_1_109127_107772 or NZ_AP017305_1_1502088_1500733 or NZ_AP017305_1_2874649_2876100 or NZ_AP017305_1_5547849_5546341 or NZ_AP017305_1_5583304_5581871.
- H2O + NAD + 2-Chloroethanal <=> 2 H+ + NADH + Chloroacetic acid in the cytosol. Chloroacetaldehyde:NAD+ oxidoreductase (EC 1.2.1.3, 1.1.1.70), encoded by NZ_AP017305_1_109127_107772 or NZ_AP017305_1_1502088_1500733 or NZ_AP017305_1_2874649_2876100 or NZ_AP017305_1_5547849_5546341 or NZ_AP017305_1_5583304_5581871.
- NAD + Isoamyl alcohol <=> H+ + NADH + 3-Methylbutanal in the cytosol. 3-Methylbutanol:NAD(P) oxidoreductase (EC 1.1.1.1), no gene assigned.
- H2O + NAD + Perillaldehyde <=> 2 H+ + NADH + Perillic acid in the cytosol. Aldehyde:NAD+ oxidoreductase (EC 1.2.1.3, 1.1.1.70), encoded by NZ_AP017305_1_109127_107772 or NZ_AP017305_1_1502088_1500733 or NZ_AP017305_1_2874649_2876100 or NZ_AP017305_1_5547849_5546341 or NZ_AP017305_1_5583304_5581871.
- NAD + 1-Naphthalenemethanol <=> H+ + NADH + 1-Naphthaldehyde in the cytosol. 1-hydroxymethylnaphthalene:NAD+ oxidoreductase (EC 1.1.1.1), no gene assigned.
- NAD + (2-Naphthyl)methanol <=> H+ + NADH + 2-Naphthaldehyde in the cytosol. (2-naphthyl)methanol:NAD+ oxidoreductase (EC 1.1.1.1), no gene assigned.
- H+ + NADH + Chloral hydrate => H2O + NAD + Trichloroethanol in the cytosol. Trichloroethanol:NAD+ oxidoreductase (EC 1.1.1.1), no gene assigned.
- H2O + NAD + octanal <=> 2 H+ + NADH + octanoate in the cytosol. 1-octanal dehydrogenase (NAD+) (EC 1.2.1.3, 1.1.1.70), encoded by NZ_AP017305_1_109127_107772 or NZ_AP017305_1_1502088_1500733 or NZ_AP017305_1_2874649_2876100 or NZ_AP017305_1_5547849_5546341 or NZ_AP017305_1_5583304_5581871.
- H2O + NAD + 1-Octanal <=> 2 H+ + NADH + octanoate in the cytosol. fatty aldehyde dehydrogenase (EC 1.2.1.3, 1.1.1.70), encoded by NZ_AP017305_1_109127_107772 or NZ_AP017305_1_1502088_1500733 or NZ_AP017305_1_2874649_2876100 or NZ_AP017305_1_5547849_5546341 or NZ_AP017305_1_5583304_5581871.
- H+ + NADH + Aldophosphamide <=> NAD + Alcophosphamide in the cytosol. alcophosphamide:NAD+ oxidoreductase (EC 1.1.1.1), no gene assigned.
- NAD + 2-Phenyl-1,3-propanediol monocarbamate <=> H+ + NADH + 3-Carbamoyl-2-phenylpropionaldehyde in the cytosol. 2-phenyl-1,3-propanediol monocarbamate:NAD+ oxidoreductase (EC 1.1.1.1), no gene assigned.
- NAD + 4-Hydroxy-5-phenyltetrahydro-1,3-oxazin-2-one <=> H+ + NADH + 5-Phenyl-1,3-oxazinane-2,4-dione in the cytosol. 4-hydroxy-5-phenyltetrahydro-1,3-oxazin-2-one:NAD+ oxidoreductase (EC 1.1.1.1), no gene assigned.
- NAD + trans-3-Chloro-2-propene-1-ol <=> H+ + NADH + 3-Chloroallyl aldehyde in the cytosol. trans-3-Chloro-2-propene-1-ol:NAD+ oxidoreductase (EC 1.1.1.1), no gene assigned.
- NAD + cis-3-Chloro-2-propene-1-ol <=> H+ + NADH + cis-3-Chloroallyl aldehyde in the cytosol. cis-3-Chloro-2-propene-1-ol:NAD+ oxidoreductase (EC 1.1.1.1), no gene assigned.
- H2O + NAD + 3-Butyn-1-al <=> 2 H+ + NADH + 3-Butynoate in the cytosol. 3-Butyn-1-al:NAD+ oxidoreductase (EC 1.2.1.3, 1.1.1.70), encoded by NZ_AP017305_1_109127_107772 or NZ_AP017305_1_1502088_1500733 or NZ_AP017305_1_2874649_2876100 or NZ_AP017305_1_5547849_5546341 or NZ_AP017305_1_5583304_5581871.

Genes: NZ_AP017305_1_3701552_3703498, NZ_AP017305_1_109127_107763, NZ_AP017305_1_1502088_1500733, NZ_AP017305_1_2874646_2876088, NZ_AP017305_1_5547849_5546341, NZ_AP017305_1_5583304_5581871, NZ_AP017305_1_109127_107772, NZ_AP017305_1_2874649_2876100, NZ_AP017305_1_5583298_5581862, NZ_AP017305_1_5583292_5581853